A KEGG organism pathway
Organism: Burkholderia sp. PAMC 26561 (Prokaryotes > Bacteria > Betaproteobacteria > Burkholderia)
Projected from a reference pathway through KEGG orthologs, so not all of it need apply to this organism.

Interactions and regulation (reference wiring, genes placed by orthology)
- AXG89_09050 [acrA] group (AXG89_09050 [acrA], AXG89_10235 [acrA], AXG89_17740 [acrA], AXG89_23740 [acrA], AXG89_39220 [acrA], AXG89_39930 [acrA]) binds AXG89_09055 [acrB] group (AXG89_09055 [acrB], AXG89_10230 [acrB], AXG89_17745 [acrB], AXG89_23745 [acrB], AXG89_28945 [acrB], AXG89_39215 [acrB]).
- The complex of AXG89_09050 [acrA] group + AXG89_09055 [acrB] group binds AXG89_09845 [tolC]/AXG89_10100 [tolC].
- AXG89_12015 [lpxA]/AXG89_34755 [lpxA] activates KDO2-lipid A.

Genes
- AXG89_12615: UDP-4-amino-4-deoxy-L-arabinose-oxoglutarate aminotransferase [K10012; EC 2.4.2.53]
- AXG89_12600: chitin deacetylase [K13014; EC 3.5.1.-]
- AXG89_02880: N-acetylmuramoyl-L-alanine amidase [K01448; EC 3.5.1.28]
- AXG89_01025: serine peptidase [K04771; EC 3.4.21.107]
- AXG89_09025: peptidase [K04771; EC 3.4.21.107]
- AXG89_06800: disulfide bond formation protein DsbA [K03673; EC 1.8.4.15]
- AXG89_11600: peptidylprolyl isomerase [K03767; EC 5.2.1.8]
- AXG89_09050: efflux transporter periplasmic adaptor subunit [K03585]
- AXG89_10235: hypothetical protein [K03585]
- AXG89_17740: efflux transporter periplasmic adaptor subunit [K03585]
- AXG89_23740: efflux transporter periplasmic adaptor subunit [K03585]
- AXG89_39220: efflux transporter periplasmic adaptor subunit [K03585]
- AXG89_39930: efflux transporter periplasmic adaptor subunit [K03585]
- AXG89_09055: multidrug transporter [K18138]
- AXG89_10230: nodulation protein NolG [K18138]
- AXG89_17745: RND transporter [K18138]
- AXG89_23745: RND transporter [K18138]
- AXG89_28945: RND transporter [K18138]
- AXG89_39215: RND transporter [K18138]
- AXG89_09845: channel protein TolC [K12340]
- AXG89_10100: RND transporter [K12340]
- AXG89_12015: acyl-[acyl-carrier-protein]--UDP-N-acetylglucosamine O-acyltransferase [K00677; EC 2.3.1.129]
- AXG89_34755: acyl-[acyl-carrier-protein]--UDP-N-acetylglucosamine O-acyltransferase [K00677; EC 2.3.1.129]
- AXG89_21550: hypothetical protein [K14205; EC 2.3.2.3]

This pathway is Cationic antimicrobial peptide (CAMP) resistance - Burkholderia sp. PAMC 26561.
KEGG pathway bum01503
Class: Human Diseases > Drug resistance: antimicrobial
